# Pyruvate metabolism - Serratia plymuthica S13
KEGG pathway sry00620
Organism: Serratia plymuthica S13 (Prokaryotes > Bacteria > Enterobacteria > Serratia)
Derived from the reference map by orthology, which does not show that the pathway is active here.
Class: Metabolism > Carbohydrate metabolism

Pyruvate oxidation, pyruvate => acetyl-CoA (module M00307, complete in this genome):
Step 1: Pyruvate + Thiamin diphosphate => 2-(alpha-Hydroxyethyl)thiamine diphosphate. Pyruvate + Thiamin diphosphate <=> 2-(alpha-Hydroxyethyl)thiamine diphosphate + CO2 (R00014, EC 1.2.4.1). Catalysed by pyruvate dehydrogenase E1 component: aceE (M621_12535), aceE (M621_21265).
Step 2: 2-(alpha-Hydroxyethyl)thiamine diphosphate + Enzyme N6-(lipoyl)lysine <=> [Dihydrolipoyllysine-residue acetyltransferase] S-acetyldihydrolipoyllysine + Thiamin diphosphate (R03270, EC 1.2.4.1). Catalysed by pyruvate dehydrogenase E1 component: aceE.
Step 3: [Dihydrolipoyllysine-residue acetyltransferase] S-acetyldihydrolipoyllysine <=> Acetyl-CoA + Enzyme N6-(dihydrolipoyl)lysine. Acetyl-CoA + Enzyme N6-(dihydrolipoyl)lysine <=> CoA + [Dihydrolipoyllysine-residue acetyltransferase] S-acetyldihydrolipoyllysine (R02569, EC 2.3.1.12). Catalysed by pyruvate dehydrogenase E2 component (dihydrolipoyllysine-residue acetyltransferase): aceF (M621_12530), M621_16800, aceF (M621_21260).
  Alternative to steps 1-3: Pyruvate => Acetyl-CoA. Pyruvate + CoA + NAD+ <=> Acetyl-CoA + CO2 + NADH + H+ (R00209, EC 1.2.1.104). Catalysed by pyruvate dehydrogenase E1 component: aceE; dihydrolipoyl dehydrogenase: M621_16795, M621_21255, M621_24875; pyruvate dehydrogenase E2 component (dihydrolipoyllysine-residue acetyltransferase): aceF, M621_16800. Alternatively: 2 Reduced ferredoxin + Acetyl-CoA + CO2 + 2 H+ <=> 2 Oxidized ferredoxin + Pyruvate + CoA (R01196, EC 1.2.7.1). Catalysed by pyruvate-ferredoxin/flavodoxin oxidoreductase: M621_13420. Alternatively: Pyruvate + CoA + Oxidized flavodoxin <=> Acetyl-CoA + CO2 + Reduced flavodoxin (R10866, EC 1.2.8.1). Catalysed by pyruvate-ferredoxin/flavodoxin oxidoreductase: M621_13420.
Step 4: Enzyme N6-(dihydrolipoyl)lysine <=> Enzyme N6-(lipoyl)lysine. Enzyme N6-(dihydrolipoyl)lysine + NAD+ <=> Enzyme N6-(lipoyl)lysine + NADH + H+ (R07618, EC 1.8.1.4). Catalysed by dihydrolipoyl dehydrogenase: M621_16795, M621_21255, M621_24875.

Phosphate acetyltransferase-acetate kinase pathway, acetyl-CoA => acetate (module M00579, complete in this genome):
Step 1: Acetyl-CoA <=> Acetyl phosphate. Acetyl-CoA + Orthophosphate <=> CoA + Acetyl phosphate (R00230, EC 2.3.1.8). Catalysed by phosphate acetyltransferase: M621_17590.
Step 2: Acetyl phosphate <=> Acetate. ATP + Acetate <=> ADP + Acetyl phosphate (R00315, EC 2.7.2.1). Catalysed by acetate kinase: M621_17585.

CAM (Crassulacean acid metabolism), dark (module M00168, complete in this genome):
Step 1: Phosphoenolpyruvate + CO2 => Oxaloacetate. Orthophosphate + Oxaloacetate <=> H2O + Phosphoenolpyruvate + CO2 (R00345, EC 4.1.1.31). Catalysed by phosphoenolpyruvate carboxylase: M621_24905.
Step 2: Oxaloacetate <=> (S)-Malate. (S)-Malate + NAD+ <=> Oxaloacetate + NADH + H+ (R00342, EC 1.1.1.37). Catalysed by malate dehydrogenase: M621_01750.

Further reactions:
  (S)-Malate <=> Pyruvate + CO2. (S)-Malate + NADP+ <=> Pyruvate + CO2 + NADPH + H+ (R00216, EC 1.1.1.40). Catalysed by malate dehydrogenase (oxaloacetate-decarboxylating)(NADP+): M621_18425.
  Pyruvate <=> Phosphoenolpyruvate. ATP + Pyruvate + H2O <=> AMP + Phosphoenolpyruvate + Orthophosphate (R00199, EC 2.7.9.2). Catalysed by pyruvate, water dikinase: M621_10955.
  Phosphoenolpyruvate => Pyruvate. ATP + Pyruvate <=> ADP + Phosphoenolpyruvate (R00200, EC 2.7.1.40). Catalysed by pyruvate kinase: M621_11020, M621_14245.
  Acetyl phosphate => Acetate. Acetyl phosphate + H2O <=> Acetate + Orthophosphate (R00317, EC 3.6.1.7). Catalysed by acylphosphatase: M621_09035.
  Acetyl-CoA + Formate <=> Pyruvate. Acetyl-CoA + Formate <=> CoA + Pyruvate (R00212, EC 2.3.1.54). Catalysed by formate C-acetyltransferase: M621_08690.
  Acetate <=> Acetyl adenylate. ATP + Acetate <=> Diphosphate + Acetyl adenylate (R00316, EC 6.2.1.1). Catalysed by acetyl-CoA synthetase: M621_01335.
  Acetyl adenylate <=> Acetyl-CoA. Acetyl adenylate + CoA <=> AMP + Acetyl-CoA (R00236, EC 6.2.1.1). Catalysed by acetyl-CoA synthetase: M621_01335.
  Acetyl-CoA => (S)-Malate. (S)-Malate + CoA <=> Acetyl-CoA + H2O + Glyoxylate (R00472, EC 2.3.3.9). Catalysed by malate synthase: M621_23490.
  (S)-Malate <=> Pyruvate. (S)-Malate + NAD+ <=> Pyruvate + CO2 + NADH + H+ (R00214, EC 1.1.1.38). Catalysed by malate dehydrogenase (oxaloacetate-decarboxylating): M621_07970.
  Pyruvate => Acetate. Pyruvate + Ubiquinone + H2O <=> Acetate + Ubiquinol + CO2 (R03145, EC 1.2.5.1). Catalysed by pyruvate dehydrogenase (quinone): M621_08555.
  Acetyl-CoA => Malonyl-CoA. ATP + Acetyl-CoA + HCO3- <=> ADP + Orthophosphate + Malonyl-CoA (R00742, EC 6.4.1.2). Catalysed by acetyl-CoA carboxylase, biotin carboxylase subunit: M621_23030; acetyl-CoA carboxylase carboxyl transferase subunit alpha: M621_20090; acetyl-CoA carboxylase carboxyl transferase subunit beta: M621_17665; acetyl-CoA carboxylase biotin carboxyl carrier protein: M621_23025.
  Acetyl-CoA => alpha-Isopropylmalate. alpha-Isopropylmalate + CoA <=> Acetyl-CoA + 3-Methyl-2-oxobutanoic acid + H2O (R01213, EC 2.3.3.13). Catalysed by 2-isopropylmalate synthase: M621_03215, M621_09430.
  Pyruvate <=> (R)-Lactate. (R)-Lactate + Quinone <=> Pyruvate + Hydroquinone (R11591, EC 1.1.5.12). Catalysed by D-lactate dehydrogenase (quinone): M621_06960.
  (R)-Lactate <=> Pyruvate. (R)-Lactate + NAD+ <=> Pyruvate + NADH + H+ (R00704, EC 1.1.1.28). Catalysed by D-lactate dehydrogenase (quinone): M621_06960; D-lactate dehydrogenase: M621_13400.
  Oxaloacetate <=> Phosphoenolpyruvate. ATP + Oxaloacetate <=> ADP + Phosphoenolpyruvate + CO2 (R00341, EC 4.1.1.49). Catalysed by phosphoenolpyruvate carboxykinase (ATP): M621_10550, M621_24065.
  Phosphoenolpyruvate => Pyruvate. Nucleoside triphosphate + Pyruvate <=> NDP + Phosphoenolpyruvate (R02320, EC 2.7.1.40). Catalysed by pyruvate kinase: M621_11020, M621_14245.
  (S)-Malate <=> Fumarate. (S)-Malate <=> Fumarate + H2O (R01082, EC 4.2.1.2). Catalysed by fumarate hydratase, class I: M621_21320; fumarate hydratase, class II: fumC (M621_11530).
  Fumarate => Succinate. Quinone + Succinate <=> Hydroquinone + Fumarate (R02164, EC 1.3.5.1). Catalysed by succinate dehydrogenase flavoprotein subunit: M621_01480; succinate dehydrogenase iron-sulfur subunit: M621_01475; succinate dehydrogenase subunit C: M621_01470; succinate dehydrogenase subunit D: M621_01465.
  (S)-Malate <=> Oxaloacetate. (S)-Malate + FAD <=> Oxaloacetate + FADH2 (R01257, EC 1.1.5.4). Catalysed by malate dehydrogenase (quinone): M621_07780.
  (S)-Lactate => Pyruvate. (S)-Lactate + 2 Ferricytochrome c <=> Pyruvate + 2 Ferrocytochrome c + 2 H+ (R00196, EC 1.1.2.3). Catalysed by L-lactate dehydrogenase (cytochrome): lldD (M621_20575).
  Ethanol <=> Acetaldehyde. Ethanol + NADP+ <=> Acetaldehyde + NADPH + H+ (R00746, EC 1.1.1.2). Catalysed by alcohol dehydrogenase (NADP+): M621_23200.
  Acetaldehyde <=> Acetyl-CoA. Acetaldehyde + CoA + NAD+ <=> Acetyl-CoA + NADH + H+ (R00228, EC 1.2.1.10). Catalysed by acetaldehyde dehydrogenase / alcohol dehydrogenase: M621_13890.
  Acetaldehyde <=> Acetate. Acetaldehyde + NADP+ + H2O <=> Acetate + NADPH + H+ (R00711, EC 1.2.1.-). Catalysed by aldehyde dehydrogenase: M621_12325.
  Ethanol <=> Acetaldehyde. Ethanol + NAD+ <=> Acetaldehyde + NADH + H+ (R00754, EC 1.1.1.1). Catalysed by S-(hydroxymethyl)glutathione dehydrogenase / alcohol dehydrogenase: M621_07920; acetaldehyde dehydrogenase / alcohol dehydrogenase: M621_13890; alcohol dehydrogenase, propanol-preferring: M621_12320.
  (R)-S-Lactoylglutathione => (R)-Lactate. (R)-S-Lactoylglutathione + H2O <=> Glutathione + (R)-Lactate (R01736, EC 3.1.2.6). Catalysed by hydroxyacylglutathione hydrolase: M621_04225, M621_08845.
  (R)-Lactaldehyde <=> Methylglyoxal. (R)-Lactaldehyde + NAD+ <=> Methylglyoxal + NADH + H+ (R02527, EC 1.1.1.79). Catalysed by glyoxylate/hydroxypyruvate reductase: M621_09740.
  (R)-S-Lactoylglutathione <=> Methylglyoxal. (R)-S-Lactoylglutathione <=> Glutathione + Methylglyoxal (R02530, EC 4.4.1.5). Catalysed by lactoylglutathione lyase: M621_04680, M621_11105.

Other genes on the map:
  M621_00075: bifunctional glyoxylate/hydroxypyruvate reductase B [K00090; EC 1.1.1.79, 1.1.1.81, 1.1.1.215]
  M621_14160: hypothetical protein [K29029; EC 5.3.2.2]
  M621_10750: alcohol dehydrogenase [K06150; EC 1.1.99.3]

Modules complete in this genome:
  Phosphate acetyltransferase-acetate kinase pathway, acetyl-CoA => acetate (M00579)
  CAM (Crassulacean acid metabolism), dark (M00168)
  Pyruvate oxidation, pyruvate => acetyl-CoA (M00307)
